A KEGG organism pathway
Organism: Thalassolituus oleivorans R6-15 (Prokaryotes > Bacteria > other Gammaproteobacteria > Thalassolituus)
Genes are placed on KEGG's reference pathway by orthology. The organism may not use every step.

Reaction sequence 1
1. D-Glucose 1-phosphate => dTDP-glucose. dTTP + D-Glucose 1-phosphate <=> Diphosphate + dTDP-glucose (R02328, EC 2.7.7.24). Catalysed by glucose-1-phosphate thymidylyltransferase: R615_04975, R615_06335.
2. dTDP-glucose => dTDP-4-oxo-6-deoxy-D-glucose. dTDP-glucose <=> dTDP-4-oxo-6-deoxy-D-glucose + H2O (R06513, EC 4.2.1.46). Catalysed by dTDP-glucose 4,6-dehydratase: R615_04970, R615_06330.
3. dTDP-4-oxo-6-deoxy-D-glucose <=> dTDP-4-dehydro-beta-L-rhamnose (R06514, EC 5.1.3.13). Catalysed by dTDP-4-dehydrorhamnose 3,5-epimerase: R615_04980.
4. dTDP-4-dehydro-beta-L-rhamnose => dTDP-L-rhamnose. dTDP-L-rhamnose + NADP+ <=> dTDP-4-dehydro-beta-L-rhamnose + NADPH + H+ (R02777, EC 1.1.1.133). Catalysed by dTDP-4-dehydrorhamnose reductase: R615_14030, R615_04985.

The pathway described above: Polyketide sugar unit biosynthesis - Thalassolituus oleivorans R6-15
KEGG pathway tor00523
Class: Metabolism > Metabolism of terpenoids and polyketides

Modules complete in this genome
- dTDP-L-Rha biosynthesis, Glc-1P => dTDP-L-Rha (M00793)
